Tyrosine, Tryptophan, and Phenylalanine Metabolism in an organism or community that the file does not name
Subsystem of B_animalis_subsp_lactis_BL_04 (behzadk/ParaGEM), a genome-scale metabolic model of an organism or community that the file does not name. It holds 19 reactions and 22 genes.
The model file names no subsystems; reactions are grouped by the subsystem or pathway that their identifiers have in BiGG, VMH, KEGG or MetaCyc, so a group may be only a fragment of its pathway.

1. 3-deoxy-D-arabino-heptulosonate 7-phosphate synthetase, EC 2.5.1.54
   D-Erythrose 4-phosphate + H2O + Phosphoenolpyruvate => 2-Dehydro-3-deoxy-D-arabino-heptonate 7-phosphate + Phosphate  (cytosol)
   Genes: ACS45724_1 or ACS45726_1

2. 3-dehydroquinate synthase, EC 4.2.3.4
   2-Dehydro-3-deoxy-D-arabino-heptonate 7-phosphate => 3-Dehydroquinate + Phosphate  (cytosol)
   Genes: ACS46295_1

3. 3-dehydroquinate dehydratase, irreversible, EC 4.2.1.10
   3-Dehydroquinate => 3-Dehydroshikimate + H2O  (cytosol)
   Genes: ACS46294_1 or ACS46375_1

4. Shikimate dehydrogenase, EC 1.1.1.282
   3-Dehydroshikimate + H+ + Nicotinamide adenine dinucleotide phosphate - reduced <=> Nicotinamide adenine dinucleotide phosphate + Shikimate  (cytosol)
   Genes: ACS46216_1

5. Shikimate kinase, EC 2.7.1.71
   ATP + Shikimate => ADP + H+ + Shikimate 5-phosphate  (cytosol)

6. 3-phosphoshikimate 1-carboxyvinyltransferase, EC 2.5.1.19
   Phosphoenolpyruvate + Shikimate 5-phosphate <=> 5-O-(1-Carboxyvinyl)-3-phosphoshikimate + Phosphate  (cytosol)
   Genes: ACS46335_1

7. Chorismate synthase, EC 4.2.3.5
   5-O-(1-Carboxyvinyl)-3-phosphoshikimate => Chorismate + Phosphate  (cytosol)
   Genes: ACS46296_1

8. Anthranilate synthase, EC 4.1.3.27
   Chorismate + L-Glutamine => Anthranilate + L-Glutamate + H+ + Pyruvate  (cytosol)
   Genes: ACS46152_1 or ACS46314_1

9. Anthranilate phosphoribosyltransferase, EC 2.4.2.18
   Anthranilate + 5-Phospho-alpha-D-ribose 1-diphosphate => Diphosphate + N-(5-Phospho-D-ribosyl)anthranilate  (cytosol)
   Genes: ACS46465_1

10. Phosphoribosylanthranilate isomerase (irreversible), EC 5.3.1.24
   N-(5-Phospho-D-ribosyl)anthranilate => 1-(2-Carboxyphenylamino)-1-deoxy-D-ribulose 5-phosphate  (cytosol)
   Genes: ACS46576_1

11. Indole-3-glycerol-phosphate synthase, EC 4.1.1.48
   1-(2-Carboxyphenylamino)-1-deoxy-D-ribulose 5-phosphate + H+ => C'-(3-Indolyl)-glycerol 3-phosphate + CO2 + H2O  (cytosol)

12. Tryptophan synthase (indoleglycerol phosphate), EC 4.2.1.20
   C'-(3-Indolyl)-glycerol 3-phosphate + L-Serine => Glyceraldehyde 3-phosphate + H2O + L-Tryptophan  (cytosol)
   Genes: ACS46156_1 and ACS46157_1

13. Tryptophan synthase (indoleglycerol phosphate), EC 4.2.1.20
   C'-(3-Indolyl)-glycerol 3-phosphate => Glyceraldehyde 3-phosphate + Indole  (cytosol)
   Genes: ACS46156_1 and ACS46157_1

14. Tryptophan synthase (indole), EC 4.2.1.20
   Indole + L-Serine => H2O + L-Tryptophan  (cytosol)
   Genes: ACS46156_1 or (ACS46156_1 and ACS46157_1)

15. Phenylalanine transaminase, EC 2.6.1.9
   2-Oxoglutarate + L-Phenylalanine <=> L-Glutamate + Phenylpyruvate  (cytosol)
   Genes: ACS45646_1 or ACS45695_1 or ACS46207_1 or ACS46625_1

16. Tyrosine transaminase, EC 2.6.1.1, 2.6.1.5, 2.6.1.57
   2-Oxoglutarate + L-Tyrosine <=> 3-(4-Hydroxyphenyl)pyruvate + L-Glutamate  (cytosol)
   Genes: ACS45646_1 or ACS45695_1 or ACS46207_1 or ACS46625_1

17. Chorismate mutase, EC 5.4.99.5
   Chorismate => Prephenate  (cytosol)
   Genes: ACS46322_1 or ACS46814_1

18. Prephenate dehydrogenase, EC 1.3.1.12
   Nicotinamide adenine dinucleotide + Prephenate => 3-(4-Hydroxyphenyl)pyruvate + CO2 + Nicotinamide adenine dinucleotide - reduced  (cytosol)
   Genes: ACS46506_1 or ACS46814_1

19. Prephenate dehydratase, EC 4.2.1.91
   H+ + Prephenate => CO2 + H2O + Phenylpyruvate  (cytosol)
   Genes: ACS46322_1 or ACS46507_1